One subsystem of AGORA2 Escherichia coli FRIK2001, a genome-scale metabolic model of Escherichia coli FRIK2001, version 2.01: 6 reactions and 2 genes.

1. 7-alpha-hydroxysteroid dehydrogenase
   Cholate + Nicotinamide adenine dinucleotide <=> 3alpha,12alpha-Dihydroxy-7-oxo-5beta-cholanate + proton + Nicotinamide adenine dinucleotide - reduced  (cytosol)

2. 7-alpha hydroxysteroid dehydrogenase, NAD+ dependent, cholate specific, periplasmatic
   Cholate [periplasm] + Nicotinamide adenine dinucleotide [cytosol] <=> 3alpha,12alpha-Dihydroxy-7-oxo-5beta-cholanate [periplasm] + proton [cytosol] + Nicotinamide adenine dinucleotide - reduced [cytosol]

3. 7-alpha hydroxysteroid dehydrogenase, NAD+ dependent, chenodeoxycholate specific, periplasmatic
   chenodeoxycholate [periplasm] + Nicotinamide adenine dinucleotide [cytosol] <=> 7-Dehydrochenodeoxycholate [periplasm] + proton [cytosol] + Nicotinamide adenine dinucleotide - reduced [cytosol]

4. Glycodeoxycholate hydrolysis by bile salt hydrolase (EC 3.5.1.24), periplasmatic
   Glycodeoxycholic Acid + Water => deoxycholic acid + Glycine + proton  (periplasm)

5. rxn03289
   3alpha,7alpha,12alpha,24-Tetrahydroxy-5beta-cholestanoyl-CoA + Nicotinamide adenine dinucleotide <=> 3alpha,7alpha,12alpha-trihydroxy-24-oxo-5beta-cholestan-26-oyl-CoA(4-) + proton + Nicotinamide adenine dinucleotide - reduced  (cytosol)
   Genes: BD69_RS27415 or BD69_RS19280

6. Taurodeoxycholate hydrolysis by bile salt hydrolase (EC 3.5.1.24), periplasmatic
   Water + Taurodeoxycholic acid => deoxycholic acid + Taurine  (periplasm)

Genes: BD69_RS27415, BD69_RS19280

Subsystem: Bile acid metabolism